# Cardiolipin Biosynthesis CL(i-15:0/i-16:0/18:0/22:0) (PW604152)

Organism: Bos taurus
Category: Metabolic
Propagated by homology from PW465270

## Summary
Cardiolipin (CL) is an important component of the inner mitochondrial membrane where it constitutes about 20% of the total lipid composition. It is essential for the optimal function of numerous enzymes that are involved in mitochondrial energy metabolism (Wikipedia). Cardiolipin biosynthesis occurs mainly in the mitochondria, but there also exists an alternative synthesis route for CDP-diacylglycerol that takes place in the endoplasmic reticulum. This second route may supplement this pathway. All membrane-localized enzymes are coloured dark green in the image. First, dihydroxyacetone phosphate (or glycerone phosphate) from glycolysis is used by the cytosolic enzyme glycerol-3-phosphate dehydrogenase [NAD(+)] to synthesize sn-glycerol 3-phosphate. Second, the mitochondrial outer membrane enzyme glycerol-3-phosphate acyltransferase esterifies an acyl-group to the sn-1 position of sn-glycerol 3-phosphate to form 1-acyl-sn-glycerol 3-phosphate (lysophosphatidic acid or LPA). Third, the enzyme 1-acyl-sn-glycerol-3-phosphate acyltransferase converts LPA into phosphatidic acid (PA or 1,2-diacyl-sn-glycerol 3-phosphate) by esterifying an acyl-group to the sn-2 position of the glycerol backbone. PA is then transferred to the inner mitochondrial membrane to continue cardiolipin synthesis. Fourth, magnesium-dependent phosphatidate cytidylyltransferase catalyzes the conversion of PA into CDP-diacylglycerol. Fifth, CDP-diacylglycerol--glycerol-3-phosphate 3-phosphatidyltransferase synthesizes phosphatidylglycerophosphate (PGP). Sixth, phosphatidylglycerophosphatase and protein-tyrosine phosphatase dephosphorylates PGP to form phosphatidylglycerol (PG). Last, cardiolipin synthase catalyzes the synthesis of cardiolipin by transferring a phosphatidyl group from a second CDP-diacylglycerol to PG. It requires a divalent metal cation cofactor.

## Proteins
Glycerol-3-phosphate dehydrogenase [NAD(+)], cytoplasmic (GPD1, Q5EA88); Glycerol-3-phosphate dehydrogenase [NAD(+)], cytoplasmic (GPD1, Q2HJE6); Phosphatidate cytidylyltransferase 2 (CDS2, A0JNC1); CDP-diacylglycerol--glycerol-3-phosphate 3-phosphatidyltransferase, mitochondrial (PGS1, Q2KJ28); Glycerol-3-phosphate acyltransferase; 1-Acyl-sn-glycerol-3-phosphate acyltransferase epsilon; Phosphatidylglycerophosphatase and protein-tyrosine phosphatase 1; Cardiolipin synthase

## Genes in the diagram
GPAM, AGPAT4, PTPMT1, CRLS1

## Metabolites
CDP-DG(18:0/22:0); CDP-DG(i-15:0/i-16:0); Coenzyme A; Cytidine monophosphate; Cytidine triphosphate; Dihydroxyacetone phosphate; Glycerol 3-phosphate; Hydrogen Ion; Isohexadecanoyl-CoA; Isopentadecanoyl-CoA; LysoPA(i-15:0/0:0); NAD; NADH; PG(16:0/16:0); Phosphate; Pyrophosphate; Water

## Reactions among these elements
1. Dihydroxyacetone phosphate + NADH => Glycerol 3-phosphate + NAD; enzyme: Glycerol-3-phosphate dehydrogenase [NAD(+)], cytoplasmic (GPD1)
2. Isopentadecanoyl-CoA + Glycerol 3-phosphate => Coenzyme A + LysoPA(i-15:0/0:0); enzyme: Glycerol-3-phosphate acyltransferase